One subsystem of filtered-Reactions.tbl (DriesClose/Validation-PaRMMoSaHN), a genome-scale metabolic model of an organism or community that the file does not name: 24 reactions and 7 genes.

reaction | equation | compartment | EC | gene rule | PMID
2-phospho-D-glycerate hydro-lyase (phosphoenolpyruvate-forming) | 2-Phospho-D-glycerate <=> H2O + Phosphoenolpyruvate | cytosol | 4.2.1.11 | KDHFCO_01500 or KDHFCO_01505 or KDHFCO_03280 | -
ATP:pyruvate 2-O-phosphotransferase | H+ + ADP + Phosphoenolpyruvate => Pyruvate + ATP | cytosol | 2.7.1.40 | KDHFCO_05865 | -
GTP:pyruvate 2-O-phosphotransferase | H+ + Phosphoenolpyruvate + GDP => Pyruvate + GTP | cytosol | 2.7.1.40 | KDHFCO_05865 | -
CTP:pyruvate 2-O-phosphotransferase | H+ + Phosphoenolpyruvate + CDP => Pyruvate + CTP | cytosol | 2.7.1.40 | KDHFCO_05865 | -
UTP:pyruvate 2-O-phosphotransferase | H+ + UDP + Phosphoenolpyruvate => Pyruvate + UTP | cytosol | 2.7.1.40 | KDHFCO_05865 | -
ITP:pyruvate 2-O-phosphotransferase | H+ + Phosphoenolpyruvate + IDP => Pyruvate + ITP | cytosol | 2.7.1.40 | KDHFCO_05865 | -
dATP:pyruvate 2-O-phosphotransferase | H+ + Phosphoenolpyruvate + dADP => Pyruvate + dATP | cytosol | 2.7.1.40 | KDHFCO_05865 | -
dGTP:pyruvate 2-O-phosphotransferase | H+ + Phosphoenolpyruvate + dGDP => Pyruvate + dGTP | cytosol | 2.7.1.40 | KDHFCO_05865 | -
NTP:pyruvate O2-phosphotransferase | H+ + Phosphoenolpyruvate + NDP => Pyruvate + NTP | cytosol | 2.7.1.40 | KDHFCO_05865 | -
3-Phospho-D-erythronate hydro-lyase | 3-Phospho-D-erythronate <=> H2O + Phosphoenol-4-deoxy-3-tetrulosonate | cytosol | 4.2.1.11 | KDHFCO_01500 or KDHFCO_01505 or KDHFCO_03280 | -
Ribulose Phosphate 3 Epimerase | L-ribulose-5-phosphate <=> L-Xylulose 5-phosphate | cytosol | 5.1.3.1 | KDHFCO_11400 | -
D-ribose-5-phosphate aldose-ketose-isomerase | ribose-5-phosphate <=> D-Ribulose5-phosphate | cytosol | 5.3.1.6 | KDHFCO_13065 | -
D-Ribulose-5-phosphate 3-epimerase | D-Ribulose5-phosphate <=> D-Xylulose5-phosphate | cytosol | 5.1.3.1 | KDHFCO_11400 | -
D-Fructose 6-phosphate:D-glyceraldehyde-3-phosphate glycolaldehyde transferase | D-fructose-6-phosphate + Glyceraldehyde3-phosphate <=> D-Xylulose5-phosphate + D-Erythrose4-phosphate | cytosol | 2.2.1.1 | KDHFCO_04545 | -
Sedoheptulose-7-phosphate:D-glyceraldehyde-3-phosphate glycolaldehyde transferase | Glyceraldehyde3-phosphate + Sedoheptulose7-phosphate <=> ribose-5-phosphate + D-Xylulose5-phosphate | cytosol | 2.2.1.1 | KDHFCO_04545 | -
sedoheptulose-7-phosphate:D-glyceraldehyde-3-phosphate glycolaldehydetransferase | ribose-5-phosphate + Aminofructose 6-phosphate <=> Sedoheptulose7-phosphate + Iminoerythrose 4-phosphate | cytosol | 2.2.1.1 | KDHFCO_04545 | -
sedoheptulose-7-phosphate:D-glyceraldehyde-3-phosphate glyceronetransferase | Glyceraldehyde3-phosphate + Sedoheptulose7-phosphate <=> D-fructose-6-phosphate + D-Erythrose4-phosphate | cytosol | 2.2.1.2 | - | -
beta-D-Fructose 6-phosphate:D-glyceraldehyde-3-phosphate glycolaldehyde transferase | Glyceraldehyde3-phosphate + 6-O-phosphonato-beta-D-fructofuranose <=> D-Xylulose5-phosphate + D-Erythrose4-phosphate | cytosol | 2.2.1.1 | KDHFCO_04545 | -
D-xylulose-5-phosphate:thiamin diphosphate glycolaldehydetransferase | TPP + D-Xylulose5-phosphate <=> Glyceraldehyde3-phosphate + 2-(1,2-Dihydroxyethyl)-TPP | cytosol | 2.2.1.1 | KDHFCO_04545 | -
Sedoheptulose-7-phosphate:D-glyceraldehyde-3-phosphate glycolaldehyde transferase | Glyceraldehyde3-phosphate + Sedoheptulose7-phosphate <=> D-Xylulose5-phosphate + alpha-D-Ribose 5-phosphate | cytosol | 2.2.1.1 | KDHFCO_04545 | -
D-ribose-5-phosphate aldose-ketose-isomerase | alpha-D-Ribose 5-phosphate <=> D-Ribulose5-phosphate | cytosol | 5.3.1.6 | KDHFCO_13065 | -
sedoheptulose-7-phosphate:D-glyceraldehyde-3-phosphate glycolaldehydetransferase | Aminofructose 6-phosphate + alpha-D-Ribose 5-phosphate <=> Sedoheptulose7-phosphate + Iminoerythrose 4-phosphate | cytosol | 2.2.1.1 | KDHFCO_04545 | -
D-Sedoheptulose-7-phosphate:thiamin diphosphate glycolaldehydetransferase | TPP + Sedoheptulose7-phosphate <=> ribose-5-phosphate + 2-(1,2-Dihydroxyethyl)-TPP | cytosol | 2.2.1.1 | KDHFCO_04545 | -
D-Sedoheptulose-7-phosphate:thiamin diphosphate glycolaldehydetransferase | TPP + Sedoheptulose7-phosphate <=> 2-(1,2-Dihydroxyethyl)-TPP + alpha-D-Ribose 5-phosphate | cytosol | 2.2.1.1 | KDHFCO_04545 | -

Genes: KDHFCO_05865, KDHFCO_01500, KDHFCO_01505, KDHFCO_03280, KDHFCO_13065, KDHFCO_04545, KDHFCO_11400

Subsystem: Rubisco shunt